Lachnobacterium_bovis_NK4B19_[LacbovNK4B19_FD]-draft (thh32/MiMiC2): L-isoleucine biosynthesis IV
Organism: Lachnobacterium bovis NK4B19
6 reactions and 4 genes.

1. pyruvate:thiamin diphosphate acetaldehydetransferase (decarboxylating) (rxn00011_c0), EC 4.1.1.1
   H+ + Pyruvate + TPP -> CO2 + 2-Hydroxyethyl-ThPP  (cytosol)
   Genes: scaffold00001_80151_78436 or scaffold00048_9302_11002

2. 2,3-Dihydroxy-3-methylbutanoate hydro-lyase (rxn00898_c0), EC 4.2.1.9
   2,3-Dihydroxy-isovalerate -> H2O + 3-Methyl-2-oxobutanoate  (cytosol)
   Genes: scaffold00001_81853_80198

3. ketol-acid reductoisomerase (2-Acetolactate) (rxn08764_c0), EC 1.1.1.86, 1.1.1.89
   H+ + NADPH + 2-Aceto-2-hydroxybutanoate <-> NADP + 2,3-Dihydroxy-3-methylvalerate  (cytosol)
   Genes: scaffold00002_120970_119999

4. (R)-2,3-Dihydroxy-3-methylpentanoate hydro-lyase (rxn03437_c0), EC 4.2.1.9
   2,3-Dihydroxy-3-methylvalerate -> H2O + 3MOP  (cytosol)
   Genes: scaffold00001_81853_80198

5. dihydroxy-acid dehydratase (2,3-dihydroxy-3-methylpentanoate) (rxn09889_c0), EC 4.2.1.9
   2,3-Dihydroxy-3-methylvalerate -> H2O + (R)-2-Oxo-3-methylpentanoate  (cytosol)
   Genes: scaffold00001_81853_80198

6. (R)-2,3-Dihydroxy-3-methylbutanoate hydro-lyase (rxn15467_c0), EC 4.2.1.9
   (2R)-2,3-dihydroxy-3-methylbutanoate -> H2O + 3-Methyl-2-oxobutanoate  (cytosol)
   Genes: scaffold00001_81853_80198